# Cardiolipin Biosynthesis CL(8:0/a-21:0/i-21:0/23:0) (PW375185)

Organism: Homo sapiens
Category: Metabolic

## Summary
Cardiolipin (CL) is an important component of the inner mitochondrial membrane where it constitutes about 20% of the total lipid composition. It is essential for the optimal function of numerous enzymes that are involved in mitochondrial energy metabolism (Wikipedia). Cardiolipin biosynthesis occurs mainly in the mitochondria, but there also exists an alternative synthesis route for CDP-diacylglycerol that takes place in the endoplasmic reticulum. This second route may supplement this pathway. All membrane-localized enzymes are coloured dark green in the image. First, dihydroxyacetone phosphate (or glycerone phosphate) from glycolysis is used by the cytosolic enzyme glycerol-3-phosphate dehydrogenase [NAD(+)] to synthesize sn-glycerol 3-phosphate. Second, the mitochondrial outer membrane enzyme glycerol-3-phosphate acyltransferase esterifies an acyl-group to the sn-1 position of sn-glycerol 3-phosphate to form 1-acyl-sn-glycerol 3-phosphate (lysophosphatidic acid or LPA). Third, the enzyme 1-acyl-sn-glycerol-3-phosphate acyltransferase converts LPA into phosphatidic acid (PA or 1,2-diacyl-sn-glycerol 3-phosphate) by esterifying an acyl-group to the sn-2 position of the glycerol backbone. PA is then transferred to the inner mitochondrial membrane to continue cardiolipin synthesis. Fourth, magnesium-dependent phosphatidate cytidylyltransferase catalyzes the conversion of PA into CDP-diacylglycerol. Fifth, CDP-diacylglycerol--glycerol-3-phosphate 3-phosphatidyltransferase synthesizes phosphatidylglycerophosphate (PGP). Sixth, phosphatidylglycerophosphatase and protein-tyrosine phosphatase dephosphorylates PGP to form phosphatidylglycerol (PG). Last, cardiolipin synthase catalyzes the synthesis of cardiolipin by transferring a phosphatidyl group from a second CDP-diacylglycerol to PG. It requires a divalent metal cation cofactor.

## Proteins
Glycerol-3-phosphate dehydrogenase [NAD(+)], cytoplasmic (GPD1, P21695); 1-Acyl-sn-glycerol-3-phosphate acyltransferase epsilon (AGPAT5, Q9NUQ2); Phosphatidate cytidylyltransferase 2 (CDS2, O95674); CDP-diacylglycerol--glycerol-3-phosphate 3-phosphatidyltransferase, mitochondrial (PGS1, Q32NB8); Phosphatidylglycerophosphatase and protein-tyrosine phosphatase 1 (PTPMT1, Q8WUK0); Cardiolipin synthase (CRLS1, Q9UJA2); Glycerol-3-phosphate acyltransferase

## Genes in the diagram
GPAM

## Metabolites
Anteisoheneicosanoyl-CoA; Coenzyme A; Cytidine monophosphate; Cytidine triphosphate; Dihydroxyacetone phosphate; Glycerol 3-phosphate; Hydrogen Ion; LysoPA(8:0/0:0); NAD; NADH; Octanoyl-CoA; PA(8:0/a-21:0); PG(16:0/16:0); Phosphate; Pyrophosphate; Water

## Reactions among these elements
1. Dihydroxyacetone phosphate + NADH => Glycerol 3-phosphate + NAD; enzyme: Glycerol-3-phosphate dehydrogenase [NAD(+)], cytoplasmic (GPD1)
2. Octanoyl-CoA + Glycerol 3-phosphate => Coenzyme A + LysoPA(8:0/0:0); enzyme: Glycerol-3-phosphate acyltransferase (GPAM)
3. LysoPA(8:0/0:0) + Anteisoheneicosanoyl-CoA => Coenzyme A + PA(8:0/a-21:0); enzyme: 1-Acyl-sn-glycerol-3-phosphate acyltransferase epsilon

## References
PMID 16678169, PMID 21173190, PMID 22409430, PMID 16460752